One subsystem of Halomonas_M9 (EnuhBlaise/Halomonas-elongata-Genome-Scale-Model), a genome-scale metabolic model of an organism or community that the file does not name: 44 reactions and 50 genes.
The model file names no subsystems; reactions are grouped by the subsystem or pathway that their identifiers have in BiGG, VMH, KEGG or MetaCyc, so a group may be only a fragment of its pathway.

- Acetoacetate [extracellular space] + H+ [extracellular space] <=> Acetoacetate [cytosol] + H+ [cytosol]. Acetoacetate transport via proton symport, encoded by fig_6666666_879901_peg_3309.
- Acetaldehyde [extracellular space] <=> Acetaldehyde [cytosol]. Acetaldehyde reversible transport, spontaneous (no gene).
- Phosphoenolpyruvate [cytosol] + N-Acetyl-D-mannosamine [extracellular space] => N-Acetyl-D-mannosamine 6-phosphate [cytosol] + Pyruvate [cytosol]. N-acetyl-D-mannosamine transport via PTS, encoded by fig_6666666_879901_peg_1610.
- L-Alanine [extracellular space] + H+ [extracellular space] <=> L-Alanine [cytosol] + H+ [cytosol]. L alanine reversible transport via proton symport, encoded by fig_6666666_879901_peg_2375 or fig_6666666_879901_peg_2874 or fig_6666666_879901_peg_2906.
- L-Alanine [extracellular space] + Sodium [extracellular space] => L-Alanine [cytosol] + Sodium [cytosol]. Alanine-Sodium symporter, encoded by fig_6666666_879901_peg_2874.
- L-Arginine [extracellular space] + H+ [extracellular space] => L-Arginine [cytosol] + H+ [cytosol]. L arganine reversible transport via proton symport, encoded by fig_6666666_879901_peg_1240.
- L-Aspartate [extracellular space] + 2 H+ [extracellular space] => L-Aspartate [cytosol] + 2 H+ [cytosol]. Aspartate transport via proton symport (2 H), encoded by fig_6666666_879901_peg_1130.
- Butyrate (n-C4:0) [extracellular space] + H+ [extracellular space] <=> Butyrate (n-C4:0) [cytosol] + H+ [cytosol]. Butyrate transport via proton symport, reversible, encoded by fig_6666666_879901_peg_3309.
- 1,5-Diaminopentane [cytosol] + H+ [extracellular space] + L-Lysine [extracellular space] => H+ [cytosol] + L-Lysine [cytosol] + 1,5-Diaminopentane [extracellular space]. Lysine/Cadaverine antiporter, encoded by fig_6666666_879901_peg_839.
- Choline [extracellular space] + H+ [extracellular space] <=> Choline [cytosol] + H+ [cytosol]. Choline transport via proton symport, encoded by fig_6666666_879901_peg_787.
- CO2 [extracellular space] <=> CO2 [cytosol]. CO2 transporter via diffusion, spontaneous (no gene).
- Deoxyadenosine [extracellular space] + H+ [extracellular space] => Deoxyadenosine [cytosol] + H+ [cytosol]. Deoxyadenosine transport in via proton symport, encoded by fig_6666666_879901_peg_2214.
- Deoxycytidine [extracellular space] + H+ [extracellular space] => Deoxycytidine [cytosol] + H+ [cytosol]. Deoxycytidine transport in via proton symport, encoded by fig_6666666_879901_peg_2214.
- ATP [cytosol] + H2O [cytosol] + Deoxyribose [extracellular space] => ADP [cytosol] + H+ [cytosol] + Phosphate [cytosol] + Deoxyribose [cytosol]. Deoxyribose transport via ABC system, encoded by fig_6666666_879901_peg_1807 and fig_6666666_879901_peg_1808 and fig_6666666_879901_peg_2949 and fig_6666666_879901_peg_3110.
- Deoxyuridine [extracellular space] + H+ [extracellular space] => Deoxyuridine [cytosol] + H+ [cytosol]. Deoxyuridine transport in via proton symport, encoded by fig_6666666_879901_peg_2214.
- Ethanolamine [extracellular space] <=> Ethanolamine [cytosol]. Ethanolamine transport via diffusion  extracellular, no gene assigned.
- Phosphoenolpyruvate [cytosol] + D-Fructose [extracellular space] => D-Fructose 6-phosphate [cytosol] + Pyruvate [cytosol]. Fructose transport via PEP:Pyr PTS (f6p generating), encoded by fig_6666666_879901_peg_1610.
- L-Fucose [extracellular space] + H+ [extracellular space] <=> L-Fucose [cytosol] + H+ [cytosol]. L-fucose transport via proton symport, encoded by fig_6666666_879901_peg_3107.
- Fumarate [extracellular space] + 2 H+ [extracellular space] => Fumarate [cytosol] + 2 H+ [cytosol]. Fumarate transport via proton symport (2 H), encoded by fig_6666666_879901_peg_1130.
- D-Glucose [extracellular space] + H+ [extracellular space] => D-Glucose [cytosol] + H+ [cytosol]. D-glucose transport in via proton symport, encoded by fig_6666666_879901_peg_2087.
- Glycine [extracellular space] + H+ [extracellular space] <=> Glycine [cytosol] + H+ [cytosol]. Glycine reversible transport via proton symport, encoded by fig_6666666_879901_peg_2375 or fig_6666666_879901_peg_2874.
- Guanine [extracellular space] + H+ [extracellular space] => Guanine [cytosol] + H+ [cytosol]. Guanine reversible transport via proton symport, encoded by fig_6666666_879901_peg_356.
- H2O [extracellular space] <=> H2O [cytosol]. H2O transport via diffusion, encoded by fig_6666666_879901_peg_1365 (can also be spontaneous).
- Hydrogen sulfide [extracellular space] <=> Hydrogen sulfide [cytosol]. H2St, spontaneous (no gene).
- H+ [extracellular space] + Hypoxanthine [extracellular space] => H+ [cytosol] + Hypoxanthine [cytosol]. Hypoxanthine reversible transport via proton symport, encoded by fig_6666666_879901_peg_356.
- H+ [extracellular space] + Potassium [extracellular space] => H+ [cytosol] + Potassium [cytosol]. Potassium reversible transport  via proton symport, encoded by fig_6666666_879901_peg_1347 or fig_6666666_879901_peg_1436 or fig_6666666_879901_peg_571.
- 2 H+ [extracellular space] + L-Malate [extracellular space] => 2 H+ [cytosol] + L-Malate [cytosol]. Malate transport via proton symport (2 H), encoded by fig_6666666_879901_peg_1130.
- ATP [cytosol] + H2O [cytosol] + Maltopentaose [extracellular space] => ADP [cytosol] + H+ [cytosol] + Maltopentaose [cytosol] + Phosphate [cytosol]. Maltopentaose transport via ABC system, encoded by fig_6666666_879901_peg_2642 and fig_6666666_879901_peg_2643 and fig_6666666_879901_peg_2644 and fig_6666666_879901_peg_2645 and fig_6666666_879901_peg_2647.
- ATP [cytosol] + H2O [cytosol] + Maltotetraose [extracellular space] => ADP [cytosol] + H+ [cytosol] + Maltotetraose [cytosol] + Phosphate [cytosol]. Maltotetraose transport via ABC system (EC 3.6.3), encoded by fig_6666666_879901_peg_2642 and fig_6666666_879901_peg_2643 and fig_6666666_879901_peg_2644 and fig_6666666_879901_peg_2645 and fig_6666666_879901_peg_2647.
- Sodium [cytosol] + H+ [extracellular space] => H+ [cytosol] + Sodium [extracellular space]. Sodium proton antiporter  HNA is 11, encoded by fig_6666666_879901_peg_1783 or fig_6666666_879901_peg_1787 or fig_6666666_879901_peg_1789 or fig_6666666_879901_peg_1790 or fig_6666666_879901_peg_1791 or fig_6666666_879901_peg_1792 or fig_6666666_879901_peg_1794 or fig_6666666_879901_peg_2244 or fig_6666666_879901_peg_2566 or (fig_6666666_879901_peg_1782 and fig_6666666_879901_peg_1787) or (fig_6666666_879901_peg_1786 and fig_6666666_879901_peg_1787) or (fig_6666666_879901_peg_1787 and fig_6666666_879901_peg_1789) or (fig_6666666_879901_peg_1787 and fig_6666666_879901_peg_1792) or (fig_6666666_879901_peg_1782 and fig_6666666_879901_peg_1786 and fig_6666666_879901_peg_1787) or (fig_6666666_879901_peg_1782 and fig_6666666_879901_peg_1787 and fig_6666666_879901_peg_1789) or (fig_6666666_879901_peg_1782 and fig_6666666_879901_peg_1787 and fig_6666666_879901_peg_1792) or (fig_6666666_879901_peg_1786 and fig_6666666_879901_peg_1787 and fig_6666666_879901_peg_1789) or (fig_6666666_879901_peg_1786 and fig_6666666_879901_peg_1787 and fig_6666666_879901_peg_1792) or (fig_6666666_879901_peg_1787 and fig_6666666_879901_peg_1789 and fig_6666666_879901_peg_1792) or (fig_6666666_879901_peg_1782 and fig_6666666_879901_peg_1786 and fig_6666666_879901_peg_1787 and fig_6666666_879901_peg_1789) or (fig_6666666_879901_peg_1782 and fig_6666666_879901_peg_1786 and fig_6666666_879901_peg_1787 and fig_6666666_879901_peg_1792) or (fig_6666666_879901_peg_1782 and fig_6666666_879901_peg_1787 and fig_6666666_879901_peg_1789 and fig_6666666_879901_peg_1792) or (fig_6666666_879901_peg_1786 and fig_6666666_879901_peg_1787 and fig_6666666_879901_peg_1789 and fig_6666666_879901_peg_1792) or (fig_6666666_879901_peg_1782 and fig_6666666_879901_peg_1786 and fig_6666666_879901_peg_1787 and fig_6666666_879901_peg_1789 and fig_6666666_879901_peg_1792).
- 2 Sodium [cytosol] + 3 H+ [extracellular space] => 3 H+ [cytosol] + 2 Sodium [extracellular space]. Sodium proton antiporter (H:NA is 1.5), encoded by fig_6666666_879901_peg_2693 or fig_6666666_879901_peg_352.
- Ammonium [extracellular space] <=> Ammonium [cytosol]. Ammonia reversible transport, encoded by fig_6666666_879901_peg_3017 (can also be spontaneous).
- O2 [extracellular space] <=> O2 [cytosol]. O2 transport  diffusion, spontaneous (no gene).
- H+ [extracellular space] + Phosphate [extracellular space] <=> H+ [cytosol] + Phosphate [cytosol]. Phosphate reversible transport via symport, encoded by fig_6666666_879901_peg_1153.
- Sodium [extracellular space] + (R)-Pantothenate [extracellular space] <=> Sodium [cytosol] + (R)-Pantothenate [cytosol]. Pantothenate sodium symporter, encoded by fig_6666666_879901_peg_872.
- H+ [extracellular space] + L-Proline [extracellular space] <=> H+ [cytosol] + L-Proline [cytosol]. L proline reversible transport via proton symport, encoded by fig_6666666_879901_peg_1250 or fig_6666666_879901_peg_2564 or fig_6666666_879901_peg_920 or fig_6666666_879901_peg_976.
- Sodium [extracellular space] + L-Proline [extracellular space] => Sodium [cytosol] + L-Proline [cytosol]. Na+/Proline-L symporter, encoded by fig_6666666_879901_peg_1250 or fig_6666666_879901_peg_2094 or fig_6666666_879901_peg_2564.
- Sodium [extracellular space] + L-Serine [extracellular space] => Sodium [cytosol] + L-Serine [cytosol]. L-serine via sodium symport, encoded by fig_6666666_879901_peg_2086.
- 2 Sodium [extracellular space] + Sulfate [extracellular space] => 2 Sodium [cytosol] + Sulfate [cytosol]. SO4t4 2, encoded by fig_6666666_879901_peg_3744.
- 2 H+ [extracellular space] + Succinate [extracellular space] => 2 H+ [cytosol] + Succinate [cytosol]. Succinate transport via proton symport (2 H), encoded by fig_6666666_879901_peg_1130.
- H+ [extracellular space] + Succinate [extracellular space] <=> H+ [cytosol] + Succinate [cytosol]. Succinate transport via proton symport, encoded by fig_6666666_879901_peg_1130.
- Sodium [extracellular space] + L-Threonine [extracellular space] => Sodium [cytosol] + L-Threonine [cytosol]. L-threonine  via sodium symport, encoded by fig_6666666_879901_peg_2086.
- Uracil [extracellular space] <=> Uracil [cytosol]. Uracil transport via facilated diffusion, encoded by fig_6666666_879901_peg_1035.
- H+ [extracellular space] + Uridine [extracellular space] => H+ [cytosol] + Uridine [cytosol]. Uridine transport in via proton symport, encoded by fig_6666666_879901_peg_2214.

Genes: fig_6666666_879901_peg_3309, fig_6666666_879901_peg_1610, fig_6666666_879901_peg_2375, fig_6666666_879901_peg_2874, fig_6666666_879901_peg_2906, fig_6666666_879901_peg_1240, fig_6666666_879901_peg_1130, fig_6666666_879901_peg_839, fig_6666666_879901_peg_787, fig_6666666_879901_peg_2214, fig_6666666_879901_peg_1807, fig_6666666_879901_peg_1808, fig_6666666_879901_peg_2949, fig_6666666_879901_peg_3110, fig_6666666_879901_peg_3107, fig_6666666_879901_peg_2087, fig_6666666_879901_peg_356, fig_6666666_879901_peg_1365, fig_6666666_879901_peg_1347, fig_6666666_879901_peg_1436, fig_6666666_879901_peg_571, fig_6666666_879901_peg_2642, fig_6666666_879901_peg_2643, fig_6666666_879901_peg_2644, fig_6666666_879901_peg_2645, fig_6666666_879901_peg_2647, fig_6666666_879901_peg_1783, fig_6666666_879901_peg_1787, fig_6666666_879901_peg_1789, fig_6666666_879901_peg_1790, fig_6666666_879901_peg_1791, fig_6666666_879901_peg_1792, fig_6666666_879901_peg_1794, fig_6666666_879901_peg_2244, fig_6666666_879901_peg_2566, fig_6666666_879901_peg_1782, fig_6666666_879901_peg_1786, fig_6666666_879901_peg_2693, fig_6666666_879901_peg_352, fig_6666666_879901_peg_3017, fig_6666666_879901_peg_1153, fig_6666666_879901_peg_872, fig_6666666_879901_peg_1250, fig_6666666_879901_peg_2564, fig_6666666_879901_peg_920, fig_6666666_879901_peg_976, fig_6666666_879901_peg_2094, fig_6666666_879901_peg_2086, fig_6666666_879901_peg_3744, fig_6666666_879901_peg_1035

Subsystem: Transport, extracellular